Vitamins and Cofactor Biosynthesis in an organism or community that the file does not name
Subsystem of bg11-EX_photon_e:478.046-treatment_3h_34.5Context_Model (extrevaro/e-merlin), a genome-scale metabolic model of an organism or community that the file does not name. It holds 4 reactions and 2 genes.
The model file names no subsystems; reactions are grouped by the subsystem or pathway that their identifiers have in BiGG, VMH, KEGG or MetaCyc, so a group may be only a fragment of its pathway.

1. Cob(II)yrinic acid a,c-diamide reductase (CYRDAR)
   NADH + 2 Cob(II)yrinate a,c diamide → H+ + NAD+ + 2 Cob(I)yrinate a,c diamide  (cytosol)

2. Adenosylcobinamide-phosphate synthase (ADCPS1), EC 6.3.1.10
   ATP C10H12N5O13P3 + Adenosyl-cobyric acid + 1-Aminopropan-2-ol → ADP C10H12N5O10P2 + H+ + Phosphate + Adenosyl cobinamide  (cytosol)
   Genes: SGL_RS12265

3. Adenosylcobinamide-phosphate synthase (ADCPS2), EC 6.3.1.10
   ATP C10H12N5O13P3 + Adenosyl-cobyric acid + D-1-Aminopropan-2-ol O-phosphate → ADP C10H12N5O10P2 + H+ + Adenosyl cobinamide phosphate + Phosphate  (cytosol)
   Genes: SGL_RS12265

4. Phosphopantothenate-cysteine ligase (PPNCL), EC 6.3.2.5
   CTP C9H12N3O14P3 + L-Cysteine + D-4'-Phosphopantothenate → H+ + Phosphate + CDP C9H12N3O11P2 + N-((R)-4-Phosphopantothenoyl)-L-cysteine  (cytosol)
   Genes: SGL_RS08945